SRR9206474.asm1 (Gibbons-Lab/2021_microbiome_course_data): Alternate Carbon Metabolism
Organism: an organism or community that the file does not name
126 reactions and 106 genes.
The model file names no subsystems; reactions are grouped by the subsystem or pathway that their identifiers have in BiGG, VMH, KEGG or MetaCyc, so a group may be only a fragment of its pathway.

reaction | equation | compartment | EC | gene rule | PMID
12PPDt: S-Propane-1,2-diol facilitated transport | (S)-Propane-1,2-diol [extracellular space] <=> (S)-Propane-1,2-diol [cytosol] | several | - | k141_485_32 | -
LCARS: Lacaldehyde reductase (S-propane-1,2-diol forming) | H+ + L-Lactaldehyde + NADH <=> (S)-Propane-1,2-diol + NAD+ | cytosol | 1.1.1.77 | k141_2656_2 or k141_519_3 | -
13PPDH2: 1,3-propanediol dehydrogenase | 3-Hydroxypropanal + H+ + NADPH <=> 1,3-Propanediol + NADP+ | cytosol | - | k141_3174_56 | -
2DGLCNRx: 2-dehydro-D-gluconate reductase (NADH) | 2-Dehydro-D-gluconate + H+ + NADH => D-Gluconate + NAD+ | cytosol | - | k141_3097_1 | -
5DKGR: 5-keto-D-gluconate 5-reductase | D-Gluconate + NAD+ <=> 5-Dehydro-D-gluconate + H+ + NADH | cytosol | - | k141_243_30 | -
5DGLCNR: 5-dehydro-D-gluconate reductase | 5-Dehydro-D-gluconate + H+ + NADPH => D-Gluconate + NADP+ | cytosol | 1.1.1.69 | k141_243_30 | -
IDOND: L-idonate 5-dehydrogenase | 5-Dehydro-D-gluconate + H+ + NADH <=> L-Idonate + NAD+ | cytosol | 1.1.1.264, 1.1.1.366 | - | -
2DGLCNRy: 2-dehydro-D-gluconate reductase (NADPH) | 2-Dehydro-D-gluconate + H+ + NADPH => D-Gluconate + NADP+ | cytosol | 1.1.1.215 | k141_3097_1 | -
AAMYLpp: Alpha-amylase (periplasm) | 1,4-alpha-D-glucan => Maltohexaose | periplasm | - | k141_1100_11 | -
ACM6PH: N-acetylmuramate 6-phosphate hydrolase | N-acetylmuramate 6-phosphate + H2O => N-Acetyl-D-glucosamine 6-phosphate + D-Lactate | cytosol | 4.2.1.126 | - | -
AGDC: N-acetylglucosamine-6-phosphate deacetylase | N-Acetyl-D-glucosamine 6-phosphate + H2O => Acetate + D-Glucosamine 6-phosphate | cytosol | 3.5.1.25 | k141_1862_17 or k141_1862_18 | -
G6PDA: Glucosamine-6-phosphate deaminase | D-Glucosamine 6-phosphate + H2O => D-Fructose 6-phosphate + Ammonium | cytosol | 3.5.99.6 | k141_580_31 | -
F6PP: D-fructose 6-phosphate phosphatase | D-Fructose 6-phosphate + H2O => D-Fructose + Phosphate | cytosol | - | k141_483_29 or k141_606_81 | -
HEX7: Hexokinase (D-fructose:ATP) | ATP + D-Fructose => ADP + D-Fructose 6-phosphate + H+ | cytosol | 2.7.1.1, 2.7.1.4 | k141_2742_17 or k141_3008_21 or k141_636_166 | -
MAN6PI: Mannose-6-phosphate isomerase | D-Mannose 6-phosphate <=> D-Fructose 6-phosphate | cytosol | 5.3.1.8 | k141_2152_34 or k141_2530_36 or k141_709_44 | -
XYLI2: Xylose isomerase | D-Glucose <=> D-Fructose | cytosol | 5.3.1.5 | k141_2078_5 | -
AMANAPEr: N-acetylmannosamine 6-phosphate epimerase | N-Acetyl-D-mannosamine 6-phosphate <=> N-Acetyl-D-glucosamine 6-phosphate | cytosol | 5.1.3.9 | - | -
ALCD1: Alcohol dehydrogenase (methanol) | Methanol + NAD+ <=> Formaldehyde + H+ + NADH | cytosol | 1.1.1.244 | k141_2656_2 or k141_519_3 | -
ALCD19: Alcohol dehydrogenase (glycerol) | D-Glyceraldehyde + H+ + NADH <=> Glycerol + NAD+ | cytosol | 1.1.1.21, 1.1.1.72 | k141_1523_12 or k141_1996_8 or k141_2656_2 or k141_519_3 | -
GLYK: Glycerol kinase | ATP + Glycerol => ADP + Glycerol 3-phosphate + H+ | cytosol | 2.7.1.30 | k141_3352_82 | -
G3PD2: Glycerol-3-phosphate dehydrogenase (NADP) | Glycerol 3-phosphate + NADP+ <=> Dihydroxyacetone phosphate + H+ + NADPH | cytosol | 1.1.1.94 | k141_636_179 | -
ALKP: Alkaline phosphatase | Dihydroxyacetone phosphate + H2O => Dihydroxyacetone + Phosphate | cytosol | 3.1.3.1, 3.1.3.2 | k141_1100_17 or k141_1983_18 | -
DHAPT: Dihydroxyacetone phosphotransferase | Dihydroxyacetone + Phosphoenolpyruvate => Dihydroxyacetone phosphate + Pyruvate | cytosol | 2.7.1.121 | k141_2129_12 | -
FCLPA: L-fuculose 1-phosphate aldolase | L-Fuculose 1-phosphate <=> Dihydroxyacetone phosphate + L-Lactaldehyde | cytosol | 4.1.2.17 | k141_2152_23 | -
RMPA: Rhamnulose-1-phosphate aldolase | L-Rhamnulose 1-phosphate <=> Dihydroxyacetone phosphate + L-Lactaldehyde | cytosol | 4.1.2.19 | k141_519_4 or k141_519_7 | -
TGBPA: Tagatose-bisphosphate aldolase | D-Tagatose 1,6-biphosphate <=> Dihydroxyacetone phosphate + Glyceraldehyde 3-phosphate | cytosol | 4.1.2.40 | k141_2676_37 | -
MCITL2: Methylisocitrate lyase | Methylisocitrate <=> Pyruvate + Succinate | cytosol | 4.1.3.30 | - | -
OCOAT2r: 3-oxoacid CoA-transferase (Succinyl-CoA: 3-methylbutanoate) | 3-Methylbutanoic acid + Succinyl-CoA <=> Isovaleryl-CoA + Succinate | cytosol | - | k141_1739_22 | -
MBCOAi: 3-Methylbutanoyl-CoA:(acceptor) 2,3-oxidoreductase | FAD + Isovaleryl-CoA <=> 3-Methylbut-2-enoyl-CoA + FADH2 | cytosol | 1.3.8.4, 1.3.8.7, 1.3.99.10 | - | -
PPCSCT: Propanoyl-CoA: succinate CoA-transferase | Propanoyl-CoA + Succinate => Propionate (n-C3:0) + Succinyl-CoA | cytosol | 2.8.3.1 | k141_1739_22 | -
ACCOAL: Acetate-CoA ligase (ADP-forming) | ATP + CoA + Propionate (n-C3:0) => ADP + Phosphate + Propanoyl-CoA | cytosol | 6.2.1.13 | k141_519_16 or k141_892_2 | -
MCITS: 2-methylcitrate synthase | H2O + Oxaloacetate + Propanoyl-CoA => 2-Methylcitrate + CoA + H+ | cytosol | 2.3.3.5 | k141_636_121 | -
MCITD: 2-methylcitrate dehydratase | 2-Methylcitrate => Cis-2-Methylaconitate + H2O | cytosol | 4.2.1.79 | - | -
MICITDr: 2-methylisocitrate dehydratase | Cis-2-Methylaconitate + H2O <=> Methylisocitrate | cytosol | 4.2.1.99 | k141_636_123 | -
PTA2: Phosphate acetyltransferase | Phosphate + Propanoyl-CoA => CoA + Propanoyl phosphate | cytosol | 2.3.1.222, 2.3.1.8 | k141_1100_5 or k141_636_41 | -
PPAKr: Propionate kinase | ADP + Propanoyl phosphate <=> ATP + Propionate (n-C3:0) | cytosol | 2.7.2.15 | k141_388_1 | -
MMM: Methylmalonyl-CoA mutase | Succinyl-CoA => (S)-Methylmalonyl-CoA | cytosol | - | k141_636_146 | -
MMCD: Methylmalonyl-CoA decarboxylase | H+ + (S)-Methylmalonyl-CoA => CO2 + Propanoyl-CoA | cytosol | 4.1.1.41, 4.1.1.9 | k141_2676_33 | -
MME: Methylmalonyl-CoA epimerase | (R)-Methylmalonyl-CoA <=> (S)-Methylmalonyl-CoA | cytosol | 5.1.99.1 | k141_2676_32 | -
MMM2: Methylmalonyl-CoA mutase | Succinyl-CoA => (R)-Methylmalonyl-CoA | cytosol | 5.4.99.2 | k141_636_146 or (k141_636_146 and k141_636_147) | -
G3PT: Glycerol-3-phosphatase | Glycerol 3-phosphate + H2O => Glycerol + Phosphate | cytosol | 3.1.3.2, 3.1.3.21 | k141_483_29 | -
ALCD4: Alcohol dehydrogenase (butanol) | Butanol + NAD+ <=> Butanal + H+ + NADH | cytosol | 1.1.1.- | k141_519_3 | -
ALDD4: Aldehyde dehydrogenase (butanal, NAD) | Butanal + H2O + NAD+ => Butyrate (n-C4:0) + 2 H+ + NADH | cytosol | - | - | -
ALDD3y: Aldehyde dehydrogenase (propanal, NADP) | H2O + NADP+ + Propanal => 2 H+ + NADPH + Propionate (n-C3:0) | cytosol | - | k141_3174_56 | -
ALTRH: Altronate hydrolase | D-Altronate => 2-Dehydro-3-deoxy-D-gluconate + H2O | cytosol | 4.2.1.7 | k141_3352_107 | -
DDGLK: 2-dehydro-3-deoxygluconokinase | 2-Dehydro-3-deoxy-D-gluconate + ATP => 2-Dehydro-3-deoxy-D-gluconate 6-phosphate + ADP + H+ | cytosol | 2.7.1.178, 2.7.1.45 | k141_3352_109 | -
AMANK: N-acetyl-D-mannosamine kinase | N-Acetyl-D-mannosamine + ATP => N-Acetyl-D-mannosamine 6-phosphate + ADP + H+ | cytosol | 2.7.1.60 | k141_3008_21 or k141_479_67 | -
ARABDI: L-fucose isomerase | D Arabinose <=> D-Ribulose | cytosol | 5.3.1.3 | k141_3352_84 | -
ARAI: L-arabinose isomerase | L-Arabinose <=> L-Ribulose | cytosol | 5.3.1.4, 5.3.1.5 | k141_2152_22 | -
RBK_L1: L-ribulokinase (L-ribulose) | ATP + L-Ribulose => ADP + H+ + L-Ribulose 5-phosphate | cytosol | 2.7.1.16 | k141_2078_4 or k141_2152_21 | -
RBP4E: L-ribulose-phosphate 4-epimerase | L-Ribulose 5-phosphate <=> D-Xylulose 5-phosphate | cytosol | 5.1.3.4 | k141_2152_23 or k141_2401_2 | -
CDGUNPD: 3,5-cyclic-nucleotide phosphodiesterase | Cyclic diguanosine monophosphate + H2O => 5-Phosphoguanylyl(3->5)guanosine + H+ | cytosol | - | k141_1510_113 or k141_1853_9 or k141_3097_27 or k141_3174_66 or k141_479_76 | -
DHEDAA: 2,4-dihydroxyhept-2-ene-1,7-dioic acid aldolase | 2,4-Dihydroxyhept-2-enedioate => Pyruvate + Succinic semialdehyde | cytosol | 4.1.2.52 | - | -
DKGLCNR1: 2,5-diketo-D-gluconate reductase | 2,5-diketo-D-gluconate + H+ + NADPH => 2-Dehydro-L-gulonate + NADP+ | cytosol | - | k141_3344_1 | -
2DGULRGx: 2-Dehydro-L-gulonate reductase to gluconate (NADH) | 2-Dehydro-L-gulonate + H+ + NADH => D-Gluconate + NAD+ | cytosol | - | k141_3097_1 | -
2DGULRGy: 2-Dehydro-L-gulonate reductase to gluconate (NADPH) | 2-Dehydro-L-gulonate + H+ + NADPH => D-Gluconate + NADP+ | cytosol | - | k141_3097_1 | -
2DGULRx: 2-dehydro-L-gulonate reductase (NADH) | 2-Dehydro-L-gulonate + H+ + NADH => L-Idonate + NAD+ | cytosol | - | k141_3097_1 | -
2DGULRy: 2-dehydro-L-gulonate reductase (NADPH) | 2-Dehydro-L-gulonate + H+ + NADPH => L-Idonate + NADP+ | cytosol | - | k141_3097_1 | -
DKGLCNR2x: 2,5-diketo-D-gluconate reductase (NADH) | 2,5-diketo-D-gluconate + H+ + NADH => 5-Dehydro-D-gluconate + NAD+ | cytosol | - | k141_3097_1 | -
DKGLCNR2y: 2,5-diketo-D-gluconate reductase (NADPH) | 2,5-diketo-D-gluconate + H+ + NADPH => 5-Dehydro-D-gluconate + NADP+ | cytosol | 1.1.1.215 | k141_3097_1 | -
DRBK: Deoxyribokinase | ATP + Deoxyribose => 2-Deoxy-D-ribose 5-phosphate + ADP + H+ | cytosol | 2.7.1.15 | k141_2742_17 | -
DRPA: Deoxyribose-phosphate aldolase | 2-Deoxy-D-ribose 5-phosphate => Acetaldehyde + Glyceraldehyde 3-phosphate | cytosol | 4.1.2.4 | k141_2311_2 or k141_243_6 | -
ALDD2y: Aldehyde dehydrogenase (acetaldehyde, NADP) | Acetaldehyde + H2O + NADP+ => Acetate + 2 H+ + NADPH | cytosol | 1.2.1.-, 1.2.1.4, 1.2.1.5 | k141_1501_30 or k141_2152_40 or k141_3174_56 | -
DTARTD: D(-)-tartrate dehydratase | D-tartrate => H2O + Oxaloacetate | cytosol | 4.2.1.81 | k141_1637_10 | -
DXYLTD: D-xylonate dehydratase | D-Xylonate <=> 2-dehydro-3-deoxy-D-arabinonate + H2O | cytosol | - | k141_636_129 | -
F1PP: D-fructose 1-phosphate phosphatase | D-Fructose 1-phosphate + H2O => D-Fructose + Phosphate | cytosol | - | k141_483_29 or k141_606_81 | -
FCI: L-fucose isomerase | L-Fucose <=> L-fuculose | cytosol | 5.3.1.3 | k141_3352_84 | -
FCLK: L-fuculokinase | ATP + L-fuculose => ADP + L-Fuculose 1-phosphate + H+ | cytosol | 2.7.1.51 | - | -
FFSD: Beta-fructofuranosidase | H2O + Sucrose 6-phosphate => D-Fructose + D-Glucose 6-phosphate | cytosol | 3.2.1.26 | k141_2742_15 | -
PGMT: Phosphoglucomutase | D-Glucose 1-phosphate <=> D-Glucose 6-phosphate | cytosol | 5.4.2.2, 5.4.2.5, 5.4.2.8 | k141_1623_29 or k141_1886_38 or k141_3042_42 or k141_606_148 or k141_636_182 | -
TRE6PS: Alpha,alpha-trehalose-phosphate synthase (UDP-forming) | D-Glucose 6-phosphate + UDPglucose => H+ + Alpha,alpha'-Trehalose 6-phosphate + UDP | cytosol | 2.4.1.15 | k141_1853_2 | -
TRE6PH: Trehalose-6-phosphate hydrolase | H2O + Alpha,alpha'-Trehalose 6-phosphate => D-Glucose 6-phosphate + D-Glucose | cytosol | 3.2.1.122, 3.2.1.93 | k141_1100_11 or k141_709_53 | -
TRE6PP: Trehalose-phosphatase | H2O + Alpha,alpha'-Trehalose 6-phosphate => Phosphate + Trehalose | cytosol | 3.1.3.12 | k141_1853_2 or k141_388_1 | -
MTI: Maltose trehalose isomerase | Trehalose <=> Maltose | cytosol | 5.4.99.16 | k141_1100_11 or k141_709_53 | -
AMALT1: Amylomaltase (maltotriose) | Maltose + Maltotriose => D-Glucose + Maltotetraose | cytosol | 2.4.1.25 | k141_636_195 | -
AMALT2: Amylomaltase (maltotetraose) | Maltose + Maltotetraose => D-Glucose + Maltopentaose | cytosol | 2.4.1.25 | k141_636_195 | -
AMALT3: Amylomaltase (maltopentaose) | Maltose + Maltopentaose => D-Glucose + Maltohexaose | cytosol | 2.4.1.25 | k141_636_195 | -
AMALT4: Amylomaltase (maltohexaose) | Maltose + Maltohexaose => D-Glucose + Maltoheptaose | cytosol | 2.4.1.25 | k141_636_195 | -
MLTG5: Maltodextrin glucosidase (maltoheptaose) | H2O + Maltoheptaose => D-Glucose + Maltohexaose | cytosol | 3.2.1.20 | k141_1100_11 or k141_1464_23 | -
MLTG4: Maltodextrin glucosidase (maltohexaose) | H2O + Maltohexaose => D-Glucose + Maltopentaose | cytosol | 3.2.1.20 | k141_1100_11 or k141_1464_23 | -
MLTG3: Maltodextrin glucosidase (maltopentaose) | H2O + Maltopentaose => D-Glucose + Maltotetraose | cytosol | 3.2.1.20, 3.2.1.74 | k141_1100_11 or k141_1464_23 | -
MLTG2: Maltodextrin glucosidase (maltotetraose) | H2O + Maltotetraose => D-Glucose + Maltotriose | cytosol | - | k141_1100_11 or k141_1464_23 or k141_1844_2 | -
MLTG1: Maltodextrin glucosidase (maltotriose) | H2O + Maltotriose => D-Glucose + Maltose | cytosol | 3.2.1.20 | k141_1100_11 or k141_1464_23 or k141_1844_2 | -
MLTP1: Maltodextrin phosphorylase (maltopentaose) | Maltopentaose + Phosphate <=> D-Glucose 1-phosphate + Maltotetraose | cytosol | 2.4.1.1 | k141_307_9 | -
MLTP2: Maltodextrin phosphorylase (maltohexaose) | Maltohexaose + Phosphate <=> D-Glucose 1-phosphate + Maltopentaose | cytosol | 2.4.1.1 | k141_307_9 | -
MLTP3: Maltodextrin phosphorylase (maltoheptaose) | Maltoheptaose + Phosphate <=> D-Glucose 1-phosphate + Maltohexaose | cytosol | 2.4.1.1 | k141_307_9 | -
GALCTD: Galactarate dehydratase | D-Galactarate => 5-Dehydro-4-deoxy-D-glucarate + H2O | cytosol | 4.2.1.42 | k141_3352_107 | -
GALS3: A-galactosidase (melibiose) | H2O + Melibiose => D-Galactose + D-Glucose | cytosol | 3.2.1.22 | k141_1464_23 or k141_1739_52 | -
GALKr: Galactokinase | ATP + D-Galactose <=> ADP + Alpha-D-Galactose 1-phosphate + H+ | cytosol | 2.7.1.6 | k141_2152_31 | -
GLTPD: Galactitol-1-phosphate dehydrogenase | Galactitol 1-phosphate + NAD+ <=> H+ + NADH + D-Tagatose 6-phosphate | cytosol | 1.1.1.251 | k141_1523_12 | -
PFK_2: Phosphofructokinase | ATP + D-Tagatose 6-phosphate => ADP + H+ + D-Tagatose 1,6-biphosphate | cytosol | 2.7.1.11, 2.7.1.144, 2.7.1.56 | k141_606_85 or k141_636_117 | -
GLYTA: Glycine transaminase | L-Glutamate + Glyoxylate => 2-Oxoglutarate + Glycine | cytosol | 2.6.1.4, 2.6.1.44 | k141_1523_16 | -
GUI1: Glucuronate isomerase (D-glucuronate) | D-Glucuronate <=> D-Fructuronate | cytosol | 5.3.1.12 | k141_1885_2 | -
MANAO: Mannonate oxidoreductase | D-Mannonate + NAD+ <=> D-Fructuronate + H+ + NADH | cytosol | 1.1.1.57 | - | -
GUI2: Glucuronate isomerase (D-galacturonate) | D-Galacturonate <=> D-Tagaturonate | cytosol | 5.3.1.12 | k141_1885_2 | -
TAGURr: Tagaturonate reductase | D-Altronate + NAD+ <=> H+ + NADH + D-Tagaturonate | cytosol | 1.1.1.58 | k141_1885_4 | -
HPYRI: Hydroxypyruvate isomerase | Hydroxypyruvate <=> 2-Hydroxy-3-oxopropanoate | cytosol | 5.3.1.22 | - | -
HPYRRx: Hydroxypyruvate reductase (NADH) | H+ + Hydroxypyruvate + NADH => (R)-Glycerate + NAD+ | cytosol | 1.1.1.26, 1.1.1.29, 1.1.1.81 | k141_1623_55 or k141_3097_1 or k141_484_10 or k141_606_90 | -
HPYRRy: Hydroxypyruvate reductase (NADPH) | H+ + Hydroxypyruvate + NADPH => (R)-Glycerate + NADP+ | cytosol | 1.1.1.79, 1.1.1.81 | k141_3097_1 or k141_606_90 | -
LACZ: B-galactosidase | H2O + Lactose => D-Galactose + D-Glucose | cytosol | 3.2.1.108, 3.2.1.23 | k141_1510_151 or k141_1864_34 or k141_606_72 or k141_709_34 | -
LACZpp: B-galactosidase | H2O + Lactose => D-Galactose + D-Glucose | periplasm | 3.2.1.108, 3.2.1.23 | k141_1614_76 or k141_1864_34 | -
LYXI: Lyxose isomerase | L-Lyxose => L-Xylulose | cytosol | 5.3.1.- | k141_519_6 | -
XYLK2: L-xylulokinase | ATP + L-Xylulose => ADP + H+ + L-Xylulose 5-phosphate | cytosol | 2.7.1.53 | - | -
X5PL3E: L-xylulose 5-phosphate 3-epimerase | L-Xylulose 5-phosphate => L-Ribulose 5-phosphate | cytosol | 5.-.-.-, 5.1.3.22 | - | -
MALDDH: Malate decarboxylating oxidoreductase (decarboxylating) | D-Malate + NAD+ => CO2 + NADH + Pyruvate | cytosol | 1.1.1.83 | k141_533_16 | -
MNNH: D-mannonate hydrolyase | D-Mannonate => 2-Dehydro-3-deoxy-D-gluconate + H2O | cytosol | 4.2.1.8 | k141_1501_29 or k141_485_4 | -
OBTFL: 2-Oxobutanoate formate lyase | 2-Oxobutanoate + CoA => Formate + Propanoyl-CoA | cytosol | 2.3.1.54 | k141_485_20 or (k141_485_20 and k141_485_21) | -
PGLYCP: Phosphoglycolate phosphatase | 2-Phosphoglycolate + H2O => Glycolate + Phosphate | cytosol | 3.1.3.18 | k141_1614_34 or k141_1862_9 or k141_1886_38 | -
PMANM: Phosphomannomutase | D-Mannose 1-phosphate <=> D-Mannose 6-phosphate | cytosol | 5.4.2.8 | k141_1623_29 or k141_3042_42 | -
MN6PP: Mannose 6-phosphate phosphatase | H2O + D-Mannose 6-phosphate => D-Mannose + Phosphate | cytosol | - | k141_483_29 or k141_606_81 | -
HEX4: Hexokinase (D-mannose:ATP) | ATP + D-Mannose => ADP + H+ + D-Mannose 6-phosphate | cytosol | 2.7.1.1, 2.7.1.7 | k141_3008_21 | -
PPDOy: Propane-1,2-diol:NADP+ 1-oxidoreductase | H+ + D-Lactaldehyde + NADPH => (R)-Propane-1,2-diol + NADP+ | cytosol | 1.1.1 | k141_3344_1 | -
PPM: Phosphopentomutase | Alpha-D-Ribose 1-phosphate <=> Alpha-D-Ribose 5-phosphate | cytosol | 5.4.2.2, 5.4.2.7 | k141_1623_29 or k141_3042_42 | -
R5PP: Ribose 5-phosphate phosphatase | H2O + Alpha-D-Ribose 5-phosphate => Phosphate + D-Ribose | cytosol | - | k141_483_29 or k141_606_81 | -
RBK: Ribokinase | ATP + D-Ribose => ADP + H+ + Alpha-D-Ribose 5-phosphate | cytosol | 2.7.1.15 | k141_2742_17 | -
RMI: L-rhamnose isomerase | L-Rhamnose <=> L-Rhamnulose | cytosol | 5.3.1.14 | k141_519_6 | -
RMK: Rhamnulokinase | ATP + L-Rhamnulose => ADP + H+ + L-Rhamnulose 1-phosphate | cytosol | 2.7.1.5 | k141_519_7 | -
SUCR: Sucrose hydrolyzing enzyme | H2O + Sucrose => D-Fructose + D-Glucose | cytosol | 2.4.1.10, 2.4.1.4, 2.4.1.9, 3.2.1.10, 3.2.1.20, 3.2.1.26, 3.2.1.48 | k141_1100_11 or k141_2742_15 | -
UDPG4E: UDPglucose 4-epimerase | UDPglucose <=> UDPgalactose | cytosol | 5.1.3.2 | k141_1510_112 or k141_1548_49 or k141_478_10 or k141_636_75 or k141_967_45 or k141_967_62 | -
UGLCURPpp: UDP-D-glucuronate pyrophosphohydrolase (periplasm) | H2O + UDP-D-glucuronate => D-Glucuronate 1-phosphate + 2 H+ + UMP | periplasm | - | k141_479_70 | -
GUR1PPpp: Glucuronate 1-phosphate phosphatase (periplasm) | D-Glucuronate 1-phosphate + H2O => D-Glucuronate + Phosphate | periplasm | - | - | -
VCOAD: Acyl-CoA dehydrogenase (pentanoyl-CoA) | FAD + Pentanoyl-CoA <=> FADH2 + Pent-2-enoyl-CoA | cytosol | - | k141_3291_21 | -
XYLI1: Xylose isomerase | D-Xylose <=> D-Xylulose | cytosol | 5.3.1.5 | k141_2078_5 | -
XYLK: Xylulokinase | ATP + D-Xylulose => ADP + H+ + D-Xylulose 5-phosphate | cytosol | 2.7.1.17 | k141_2078_4 or k141_2152_21 | -
PACCOAL: Phenylacetate-CoA ligase | ATP + CoA + Phenylacetic acid => AMP + Phenylacetyl-CoA + Diphosphate | cytosol | 6.2.1.30 | k141_3174_22 | -
PACOAT: Phenylacetyl-CoA thioesterase | H2O + Phenylacetyl-CoA => CoA + H+ + Phenylacetic acid | cytosol | - | - | -

Genes: k141_485_32, k141_3174_56, k141_3097_1, k141_243_30, k141_1100_11, k141_519_16, k141_892_2, k141_1862_17, k141_1862_18, k141_2656_2, k141_519_3, k141_1523_12, k141_1996_8, k141_1501_30, k141_2152_40, k141_1100_17, k141_1983_18, k141_3352_107, k141_636_195, k141_3008_21, k141_479_67, k141_3352_84, k141_2152_22, k141_1510_113, k141_1853_9, k141_3097_27, k141_3174_66, k141_479_76, k141_3352_109, k141_2129_12, k141_3344_1, k141_2742_17, k141_2311_2, k141_243_6, k141_1637_10, k141_636_129, k141_483_29, k141_606_81, k141_2152_23, k141_2742_15, k141_636_179, k141_580_31, k141_2152_31, k141_1464_23, k141_1739_52, k141_3352_82, k141_1523_16, k141_1885_2, k141_636_166, k141_1623_55, k141_484_10, k141_606_90, k141_1510_151, k141_1864_34, k141_606_72, k141_709_34, k141_1614_76, k141_519_6, k141_533_16, k141_2152_34, k141_2530_36, k141_709_44, k141_636_121, k141_636_123, k141_1844_2, k141_307_9, k141_2676_33, k141_2676_32, k141_636_146, k141_636_147, k141_1501_29, k141_485_4, k141_709_53, k141_485_20, k141_485_21, k141_1739_22, k141_3174_22, k141_606_85, k141_636_117, k141_1614_34, k141_1862_9, k141_1886_38, k141_1623_29, k141_3042_42, k141_606_148, k141_636_182, k141_388_1, k141_1100_5, k141_636_41, k141_2078_4, k141_2152_21, k141_2401_2, k141_519_7, k141_519_4, k141_1885_4, k141_2676_37, k141_1853_2, k141_1510_112, k141_1548_49, k141_478_10, k141_636_75, k141_967_45, k141_967_62, k141_479_70, k141_3291_21, k141_2078_5